1898205.8 (emmamglass/ProbioticsAndWomensHealth): Nicotinate and nicotinamide metabolism
Organism: Oscillospiraceae bacterium
17 reactions and 19 genes.
The model file names no subsystems; reactions are grouped by the subsystem or pathway that their identifiers have in BiGG, VMH, KEGG or MetaCyc, so a group may be only a fragment of its pathway.
The model names genes by KEGG entries, such as capr:EQM14_08000. These are probably homologs, not this organism's own genes.

- ATP + NAD ⇌ NADP + ADP + H+ in the cytosol. Rxnbwi-19.X (EC 2.7.1.23), encoded by capr:EQM14_08000.
- O2 + L-Aspartate → H2O2 + Iminoaspartate in the cytosol. L-Aspartate Oxidase (EC 1.4.3.16), encoded by mts:MTES_3060.
- Glycerone-phosphate + Iminoaspartate → Quinolinate + 2 H2O + Phosphate + H+ in the cytosol. Quinolinate Synthase (EC 2.5.1.72), encoded by saga:M5M_19155.
- H2O + NAD → AMP + 2 H+ + Nicotinamide ribonucleotide in the cytosol. NAD diphosphatase (EC 3.6.1.22, 3.6.1.9), encoded by gle:CJD39_04015.
- Nicotinamide ribonucleotide + H2O ⇌ N-Ribosylnicotinamide + Phosphate in the cytosol. Nicotinamide ribonucleotide phosphohydrolase (EC 3.1.3.5), encoded by bana:BARAN1_0251 or gpa:GPA_27650 or cpas:Clopa_3896 or hda:BB347_09580.
- Phosphate + N-Ribosylnicotinamide ⇌ Nicotinamide + H+ + Ribose 1-phosphate in the cytosol. N-Ribosylnicotinamide:orthophosphate ribosyltransferase (EC 2.4.2.1), encoded by capr:EQM14_12430.
- H2O + Nicotinamide ⇌ NH3 + Niacin in the cytosol. Nicotinamidase (EC 3.5.1.19, 3.5.1.4), encoded by rbp:B6259_04200.
- PPi + Nicotinate ribonucleotide ⇌ Niacin + PRPP in the cytosol. Nicotinate Phosphoribosyltransferase (EC 2.4.2.11), encoded by aaxa:NCTC10138_01451 or capr:EQM14_01095.
- Nicotinate D-ribonucleoside + Phosphate ⇌ H+ + Niacin + Ribose 1-phosphate in the cytosol. Nicotinate D-ribonucleoside:orthophosphate ribosyltransferase (EC 2.4.2.1), encoded by capr:EQM14_12430.
- H2O + N-Ribosylnicotinamide → beta-D-Ribofuranose + H+ + Nicotinamide in the cytosol. N-ribosylnicotinamide ribohydrolase (EC 3.2.2.-, 3.2.2.1), encoded by anr:Ana3638_09540.
- ATP + N-Ribosylnicotinamide ⇌ ADP + H+ + Nicotinamide ribonucleotide in the cytosol. ATP:N-ribosylnicotinamide 5'-phosphotransferase (EC 2.7.1.22), encoded by smf:Smon_0517.
- ATP + Nicotinamide ribonucleotide ⇌ NAD + PPi in the cytosol. Atp:Nicotinamide-Nucleotide Adenylyltransferase, Nucleus (EC 2.7.7.1, 2.7.7.18), encoded by ccel:CCDG5_0474 or ruk:A4V00_13525 or smf:Smon_0517 or bba:Bd3846.
- H2O + Nicotinamide ribonucleotide ⇌ NH3 + Nicotinate ribonucleotide in the cytosol. Nicotinamide-D-ribonucleotide amidohydrolase (EC 3.5.1.42), encoded by capr:EQM14_15610.
- Nicotinate ribonucleotide + H2O → Nicotinate D-ribonucleoside + Phosphate in the cytosol. Nicotinate D-ribonucleotide phosphohydrolase (EC 3.1.3.5), encoded by bana:BARAN1_0251 or gpa:GPA_27650 or cpas:Clopa_3896 or hda:BB347_09580.
- ATP + Nicotinate ribonucleotide → Deamido-NAD + PPi in the cytosol. Atp:Nicotinamide-Nucleotide Adenylyltransferase, Nucleus (EC 2.7.7.1, 2.7.7.18), encoded by ccel:CCDG5_0474 or ruk:A4V00_13525 or smf:Smon_0517 or bba:Bd3846.
- H2O + ATP + L-Glutamine + Deamido-NAD → NAD + PPi + AMP + L-Glutamate + 2 H+ in the cytosol. Nad(+) Synthase (Glutamine-Hydrolysing) (EC 6.3.5.1), encoded by capr:EQM14_00305.
- H2O + Deamido-NAD ⇌ AMP + 2 H+ + Nicotinate ribonucleotide in the cytosol. Deamino-NAD+ nucleotidohydrolase (EC 3.6.1.22, 3.6.1.9), encoded by gle:CJD39_04015.

Genes: bana:BARAN1_0251, gpa:GPA_27650, cpas:Clopa_3896, hda:BB347_09580, saga:M5M_19155, ccel:CCDG5_0474, ruk:A4V00_13525, smf:Smon_0517, bba:Bd3846, capr:EQM14_00305, capr:EQM14_08000, aaxa:NCTC10138_01451, capr:EQM14_01095, capr:EQM14_12430, anr:Ana3638_09540, mts:MTES_3060, capr:EQM14_15610, rbp:B6259_04200, gle:CJD39_04015